One subsystem of AGORA2 Escherichia coli DEC7A, a genome-scale metabolic model of Escherichia coli DEC7A, version 2.01: 15 reactions and 32 genes.

1. ADP:alpha-D-aldose-1-phosphate adenylyltransferase
   ADP + beta-L-Aldose 1-phosphate <=> ADP-aldose + phosphate  (cytosol)
   Genes: WP_001090387.1

2. Amide hydrolase
   Amide + H2O <=> R total + Ammonium  (cytosol)
   Genes: (ECDEC7A_RS01950 or WP_001295506.1) or (WP_032166653.1 or ECDEC7A_RS07855)

3. cyclic 2,3-diphosphoglycerate synthase
   2,3-bisphosphonato-D-glycerate(5-) + ATP + H+ <=> ADP + Cyclic 2,3-bisphospho-D-glycerate + phosphate  (cytosol)
   Genes: ECDEC7A_RS08620 or WP_001219242.1

4. D-Glyceraldehyde 3-phosphate phosphatase
   L-arginine + Glyceraldehyde 3-phosphate <=> H+ + L-N2-(2-Carboxyethyl)arginine + phosphate  (cytosol)
   Genes: ECDEC7A_RS06055 or WP_000357259.1

5. Carboxylic Acid Dissociation, EC 4.2.1.1
   CO2 + H2O <=> H+ + Bicarbonate  (cytosol)
   Genes: ECDEC7A_RS21485 or ECDEC7A_RS20425 or WP_000651599.1 or WP_000658631.1

6. Peptidylproline Cis-Trans-Isomerase, EC 5.2.1.8
   Peptidylproline-(Omega=0) <=> Peptidylproline-(Omega=180)  (cytosol)
   Genes: WP_000861334.1

7. Aminoacyl-tRNA Aminoacylhydrolase, EC 3.1.1.29
   N-Substituted-Aminoacyl-tRNA + H2O => N-Substituted-Amino-Acid + tRNA  (cytosol)
   Genes: ECDEC7A_RS02645

8. alcohol:NAD+ oxidoreductase
   2-Hydroxymethylnaphthalene + NAD+ <=> 2-Naphthaldehyde + H+ + NADH  (cytosol)
   Genes: ECDEC7A_RS20485 or WP_000737352.1 or ECDEC7A_RS00375 or ECDEC7A_RS16075 or ECDEC7A_RS29220 or ECDEC7A_RS04155 or WP_001385012.1 or WP_000855625.1 or ECDEC7A_RS15125

9. alcohol:NAD+ oxidoreductase
   1-Hydroxymethylnaphthalene + NAD+ <=> 1-Naphthaldehyde + H+ + NADH  (cytosol)
   Genes: WP_001385012.1 or WP_000855625.1 or ECDEC7A_RS15125 or ECDEC7A_RS00375 or ECDEC7A_RS29220 or ECDEC7A_RS04155 or ECDEC7A_RS16075 or WP_000737352.1 or ECDEC7A_RS20485

10. Orthophosphoric-monoester phosphohydrolase (alkaline optimum)
   H2O + Phosphate monoester <=> H+ + alcohol + phosphate  (cytosol)
   Genes: WP_000114234.1

11. NAD+:peptide-diphthamide N-(ADP-D-ribosyl)transferase
   NAD+ + Peptide diphthamide <=> H+ + Nicotinamide + Peptide N-(ADP-D-ribosyl)diphthamide  (cytosol)
   Genes: WP_000477811.1 or ECDEC7A_RS22160

12. primary_alcohol:NAD+ oxidoreductase
   Primary alcohol + NAD+ <=> Aldehyde + H+ + NADH  (cytosol)
   Genes: WP_000737352.1 or ECDEC7A_RS20485 or WP_000855625.1 or ECDEC7A_RS15125 or WP_001385012.1 or ECDEC7A_RS29220 or ECDEC7A_RS04155 or ECDEC7A_RS16075 or ECDEC7A_RS00375

13. [Acetyl-CoA carboxylase] phosphate phosphohydrolase
   [Acetyl-CoA carboxylase] phosphate + H2O <=> [Acetyl-CoA carboxylase] + H+ + phosphate  (cytosol)
   Genes: WP_000057871.1 or WP_000482901.1

14. Peroxidase (Multiple Substrates), EC 1.11.1.21, 1.11.1.6, 1.11.1.7
   Hydrogen peroxide + methanol => formaldehyde + 2 H2O  (cytosol)
   Genes: (ECDEC7A_RS13800 or ECDEC7A_RS02020) or (WP_001199172.1 or ECDEC7A_RS02020)

15. Secondary_alcohol:NAD+ oxidoreductase
   Secondary alcohol + NAD+ <=> H+ + Ketone + NADH  (cytosol)
   Genes: ECDEC7A_RS00375 or ECDEC7A_RS16075 or ECDEC7A_RS04155 or ECDEC7A_RS29220 or WP_001385012.1 or WP_000855625.1 or ECDEC7A_RS15125 or ECDEC7A_RS20485 or WP_000737352.1

Genes: WP_001090387.1, ECDEC7A_RS01950, WP_001295506.1, WP_032166653.1, ECDEC7A_RS07855, ECDEC7A_RS08620, WP_001219242.1, ECDEC7A_RS06055, WP_000357259.1, ECDEC7A_RS21485, ECDEC7A_RS20425, WP_000651599.1, WP_000658631.1, WP_000861334.1, ECDEC7A_RS02645, ECDEC7A_RS20485, WP_000737352.1, ECDEC7A_RS00375, ECDEC7A_RS16075, ECDEC7A_RS29220, ECDEC7A_RS04155, WP_001385012.1, WP_000855625.1, ECDEC7A_RS15125, WP_000114234.1, WP_000477811.1, ECDEC7A_RS22160, WP_000057871.1, WP_000482901.1, ECDEC7A_RS13800, ECDEC7A_RS02020, WP_001199172.1

Subsystem: Miscellaneous